Phenylalanine metabolism in Agathobacter rectalis ATCC 33656
Subsystem of 515619.6 (emmamglass/Bacterial_Pathogens_GENRE_Database), a genome-scale metabolic model of Agathobacter rectalis ATCC 33656. It holds 10 reactions and 15 genes.
The model file names no subsystems; reactions are grouped by the subsystem or pathway that their identifiers have in BiGG, VMH, KEGG or MetaCyc, so a group may be only a fragment of its pathway.
Gene identifiers with a prefix, such as rrs:RoseRS_2594, appear to be sequence matches in KEGG and can belong to other species.

1. Aminephen-Rxn.P (rxn19157_c), EC 1.4.3.21, 1.4.3.4, 1.4.3.6
   Phenethylamine + H2O + O2 → alpha-Tolualdehyde + NH3 + H2O2  (cytosol)
   Genes: rrs:RoseRS_2594

2. Phenylalanine Transaminase (rxn38254_c), EC 2.6.1.1, 2.6.1.5, 2.6.1.57
   Phenylpyruvate + L-Glutamate ⇌ L-Phenylalanine + 2-Oxoglutarate  (cytosol)
   Genes: mdv:C5Q96_00430 or ere:EUBREC_1390 or ere:EUBREC_0560

3. Phenylpropanoate:NAD+ delta2-oxidoreductase (rxn01610_c), EC 1.3.1.31
   (E)-Cinnamate + NADH + H+ ⇌ Phenylpropanoate + NAD  (cytosol)
   Genes: nth:Nther_1022 or tep:TepRe1_1798

4. Caffeoyl-CoA O-methyltransferase (rxn33688_c), EC 2.1.1.104
   Caffeoyl-CoA + S-Adenosyl-L-methionine ⇌ Feruloyl-CoA + S-Adenosyl-homocysteine + H+  (cytosol)
   Genes: bce:BC4378

5. 3-Hydroxyadipyl-Coa Dehydrogenase (rxn37809_c), EC 1.1.1.157, 1.1.1.35
   (3S)-3-Hydroxyadipyl-CoA + NAD ⇌ 3-Oxoadipyl-CoA + NADH + H+  (cytosol)
   Genes: ere:EUBREC_0734

6. 2-phenylacetamide amidohydrolase (rxn32389_c), EC 3.5.1.4
   2-Phenylacetamide + H2O + H+ ⇌ NH3 + PACT  (cytosol)
   Genes: vei:Veis_0353 or lagg:B0E33_10030

7. Phenylacetate-Coa Ligase (rxn30045_c), EC 6.2.1.30
   PACT + ATP + CoA → Phenylacetyl-CoA + PPi + AMP + 2 H+  (cytosol)
   Genes: dalk:DSCA_28400 or dba:Dbac_1405 or dwd:DSCW_47150

8. 2-hydroxy-6-ketononotrienedioate hydrolase (rxn04604_c), EC 3.7.1.-, 3.7.1.14
   2-Hydroxy-6-ketononatrienedioate + H2O → Oxopent-4-enoate + H+ + Fumarate  (cytosol)
   Genes: tah:SU86_001130

9. 2-Hydroxy-6-Oxonona-2,4-Diene-1,9-Dioate Succinylhydrolase (rxn01895_c), EC 3.7.1.-, 3.7.1.14
   2-Hydroxy-6-oxonona-2,4-diene-1,9-dioate + H2O → Succinate + H+ + Oxopent-4-enoate  (cytosol)
   Genes: tah:SU86_001130

10. 4-Hydroxy-2-Oxopentanoate Pyruvate-Lyase (Acetaldehyde-Forming) (rxn00540_c), EC 4.1.3.39
   Pyruvate + Acetaldehyde ⇌ 4-Hydroxy-2-oxovalerate  (cytosol)
   Genes: ere:EUBREC_1320

Genes: rrs:RoseRS_2594, mdv:C5Q96_00430, ere:EUBREC_1390, ere:EUBREC_0560, dalk:DSCA_28400, dba:Dbac_1405, dwd:DSCW_47150, nth:Nther_1022, tep:TepRe1_1798, bce:BC4378, ere:EUBREC_0734, vei:Veis_0353, lagg:B0E33_10030, tah:SU86_001130, ere:EUBREC_1320